One subsystem of panmodel (Chrats-Melkonian/mi_cheese), a genome-scale metabolic model of an organism or community that the file does not name: 12 reactions and 9 genes.
The model file names no subsystems; reactions are grouped by the subsystem or pathway that their identifiers have in BiGG, VMH, KEGG or MetaCyc, so a group may be only a fragment of its pathway.

reaction | equation | compartment | EC | gene rule | PMID
Beta glucosidase  cellobiose | Cellobiose + H2O -> 2 D-Glucose | extracellular space | 3.2.1.21, 3.2.1.74 | OG776 | -
Gluconokinase | ATP C10H12N5O13P3 + D Gluconate C6H11O7 -> 6-Phospho-D-gluconate + ADP C10H12N5O10P2 + H+ | cytosol | 2.7.1.12 | OG1251 | -
B phosphoglucomutase | Beta D glucose 6 phosphate C6H11O9P <-> Beta D Glucose 1 phosphate C6H11O9P | cytosol | 5.4.2.6 | OG469 | -
Salicin 6 phosphate glucohydrolase | H2O + Salicin 6-phosphate -> 2 Hydroxymethyl phenol C7H8O2 + D-Glucose 6-phosphate | cytosol | 3.2.1.86 | OG4461 | -
Arabinose reductase | L-Arabinose + H+ + NADPH <-> L Arabinitol C5H12O5 + NADP+ | cytosol | 1.1.1.2, 1.1.1.21 | OG308 | -
Beta glucosidase  methyl alpha D glucoside | H2O + Alpha Methyl D glucoside C7H14O6 -> D-Glucose + Methanol | extracellular space | 3.2.1.21 | OG4392 | -
Beta glucosidase | H2O + Beta Methylglucoside C7H14O6 -> D-Glucose + Methanol | extracellular space | 3.2.1.21 | OG4392 | -
Glucose 1 phosphate phosphodismutase | 2 D-Glucose 1-phosphate -> D Glucose 1 6 bisphosphate C6H10O12P2 + D-Glucose | cytosol | - | OG469 | -
Glyoxalate carboligase | 2 Glyoxylate + H+ -> 2 Hydroxy 3 oxopropanoate C3H3O4 + CO2 | cytosol | 4.1.1.47 | OG3027 | -
2 hydroxy 3 oxopropionate reductase  NAD | (R)-Glycerate + NAD+ <-> 2 Hydroxy 3 oxopropanoate C3H3O4 + H+ + NADH | cytosol | 1.1.1, 1.1.1.60 | OG2209 | -
Maltodextrin glucosidase  dextrin | Dextrin C12H20O10 + 2 H2O -> 2 D-Glucose | cytosol | - | OG1083 | -
Maltodextrin glucosidase  isomaltose | H2O + Isomaltose C12H22O11 -> 2 D-Glucose | cytosol | 3.2.1.10 | OG1083 | -

Subsystem: Carbohydrates and related molecules